SRR9206443.asm1 (Gibbons-Lab/2021_microbiome_course_data): Lipids
Organism: an organism or community that the file does not name
4 reactions and 6 genes.
The model file names no subsystems; reactions are grouped by the subsystem or pathway that their identifiers have in BiGG, VMH, KEGG or MetaCyc, so a group may be only a fragment of its pathway.

reaction | equation | compartment | EC | gene rule | PMID
Acyl CoA dehydrogenase  decanoyl CoA | Decanoyl CoA + NAD+ ⇌ Trans-Dec-2-enoyl-CoA + H+ + NADH | cytosol | 1.3.99.3 | k141_85_3 | -
Acyl CoA dehydrogenase  dodecanoyl CoA | Dodecanoyl CoA n C120CoA + NAD+ ⇌ H+ + NADH + Trans Dodec 2 enoyl CoA | cytosol | - | k141_85_3 | -
Acyl-CoA dehydrogenase (hexadecanoyl-CoA) | NAD+ + Palmitoyl-CoA (n-C16:0CoA) ⇌ H+ + Trans-Hexadec-2-enoyl-CoA + NADH | cytosol | - | k141_85_3 | -
B-ketoacyl synthetase (n-C14:0) | Acetyl-CoA + 17 H+ + 6 Malonyl CoA + 12 NADPH → 6 CO2 + 7 CoA + 5 H2O + 12 NADP+ + Tetradecanoate (n-C14:0) | cytosol | 2.3.1.41 | (k141_115_3 and k141_12_72 and k141_188_62 and k141_18_55) or (k141_115_3 and k141_12_72 and k141_188_62 and k141_18_55 and k141_35_10) | -